Tetrahydrobiopterin metabolism in Klebsiella quasipneumoniae 700603
Subsystem of AGORA2 Klebsiella quasipneumoniae 700603, a genome-scale metabolic model of Klebsiella quasipneumoniae 700603, version 2.01. It holds 3 reactions and 2 genes.
Reactions are grouped by the subsystem they have in other AGORA2 strains.

- 6,7-dihydrobiopterin + H+ + NADH → NAD+ + 5,6,7,8-tetrahydrobiopterin in the cytoplasm. 6, 7-Dihydropteridine Reductase (EC 1.5.1.34), encoded by KP700603_RS21085. MetaNetX MNXR97436.
- GTP + H2O → 7,8-dihydroneopterin 3-triphosphate(4-) + Formate + H+ in the cytoplasm. GTP Cyclohydrolase I (EC 3.5.4.16), encoded by 1276653.3.313_1.peg. Rhea 17476; KEGG R00424; MetaNetX MNXR100453.
- 6,7-dihydrobiopterin + H+ + NADPH → NADP+ + 5,6,7,8-tetrahydrobiopterin in the cytoplasm. NADPH:6, 7-Dihydropteridine Oxidoreductase Ec:1.5.1.34, encoded by KP700603_RS21085. MetaNetX MNXR105334.

Genes: KP700603_RS21085, 1276653.3.313_1.peg